A KEGG organism pathway
Organism: Pocillopora damicornis (lace coral) (Eukaryotes > Animals > other Eumetazoa > Cnidarians) (part 1 of 10)
The steps and any description are KEGG's general ones. This genome's genes are matched to them by orthology.

## Reaction sequence 1
(1) Acetyl-[acyl-carrier protein] + Malonyl-[acyl-carrier protein] <=> Acetoacetyl-[acp]. Acetyl-[acyl-carrier protein] + Malonyl-[acyl-carrier protein] <=> Acetoacetyl-[acp] + CO2 + Acyl-carrier protein (R04355, EC 2.3.1.179, 2.3.1.85). Catalysed by fatty acid synthase, animal type: 113669115; 3-oxoacyl-[acyl-carrier-protein] synthase II: 113675922.
(2) Acetoacetyl-[acp] <=> (3R)-3-Hydroxybutanoyl-[acyl-carrier protein]. (3R)-3-Hydroxybutanoyl-[acyl-carrier protein] + NADP+ <=> Acetoacetyl-[acp] + NADPH + H+ (R04533, EC 2.3.1.85). Catalysed by fatty acid synthase, animal type: 113669115.
(3) (3R)-3-Hydroxybutanoyl-[acyl-carrier protein] <=> But-2-enoyl-[acyl-carrier protein]. (3R)-3-Hydroxybutanoyl-[acyl-carrier protein] <=> But-2-enoyl-[acyl-carrier protein] + H2O (R04428, EC 2.3.1.85, 4.2.1.-). Catalysed by fatty acid synthase, animal type: 113669115; 3-hydroxyacyl-thioester dehydratase, animal type: 113668995.
(4) But-2-enoyl-[acyl-carrier protein] <=> Butyryl-[acp]. Butyryl-[acp] + NADP+ <=> But-2-enoyl-[acyl-carrier protein] + NADPH + H+ (R04430, EC 2.3.1.85, 1.3.1.-). Catalysed by fatty acid synthase, animal type: 113669115; mitochondrial enoyl-[acyl-carrier protein] reductase / trans-2-enoyl-CoA reductase: 113684931.
(5) Butyryl-[acp] + Malonyl-[acyl-carrier protein] <=> 3-Oxohexanoyl-[acp]. Butyryl-[acp] + Malonyl-[acyl-carrier protein] <=> 3-Oxohexanoyl-[acp] + CO2 + Acyl-carrier protein (R04952, EC 2.3.1.179, 2.3.1.85). Catalysed by fatty acid synthase, animal type: 113669115; 3-oxoacyl-[acyl-carrier-protein] synthase II: 113675922.
(6) 3-Oxohexanoyl-[acp] <=> (3R)-3-Hydroxyhexanoyl-[acyl-carrier protein]. (3R)-3-Hydroxyhexanoyl-[acyl-carrier protein] + NADP+ <=> 3-Oxohexanoyl-[acp] + NADPH + H+ (R04953, EC 2.3.1.85). Catalysed by fatty acid synthase, animal type: 113669115.
(7) (3R)-3-Hydroxyhexanoyl-[acyl-carrier protein] <=> trans-Hex-2-enoyl-[acp]. (3R)-3-Hydroxyhexanoyl-[acyl-carrier protein] <=> trans-Hex-2-enoyl-[acp] + H2O (R04954, EC 2.3.1.85, 4.2.1.-). Catalysed by fatty acid synthase, animal type: 113669115; 3-hydroxyacyl-thioester dehydratase, animal type: 113668995.
(8) trans-Hex-2-enoyl-[acp] <=> Hexanoyl-[acp]. Hexanoyl-[acp] + NADP+ <=> trans-Hex-2-enoyl-[acp] + NADPH + H+ (R04956, EC 2.3.1.85, 1.3.1.-). Catalysed by fatty acid synthase, animal type: 113669115; mitochondrial enoyl-[acyl-carrier protein] reductase / trans-2-enoyl-CoA reductase: 113684931.
(9) Hexanoyl-[acp] + Malonyl-[acyl-carrier protein] <=> 3-Oxooctanoyl-[acp]. Hexanoyl-[acp] + Malonyl-[acyl-carrier protein] <=> 3-Oxooctanoyl-[acp] + CO2 + Acyl-carrier protein (R04957, EC 2.3.1.179, 2.3.1.85). Catalysed by fatty acid synthase, animal type: 113669115; 3-oxoacyl-[acyl-carrier-protein] synthase II: 113675922.
(10) 3-Oxooctanoyl-[acp] <=> (3R)-3-Hydroxyoctanoyl-[acyl-carrier protein]. (3R)-3-Hydroxyoctanoyl-[acyl-carrier protein] + NADP+ <=> 3-Oxooctanoyl-[acp] + NADPH + H+ (R04536, EC 2.3.1.85). Catalysed by fatty acid synthase, animal type: 113669115.
(11) (3R)-3-Hydroxyoctanoyl-[acyl-carrier protein] <=> trans-Oct-2-enoyl-[acp]. (3R)-3-Hydroxyoctanoyl-[acyl-carrier protein] <=> trans-Oct-2-enoyl-[acp] + H2O (R04537, EC 2.3.1.85, 4.2.1.-). Catalysed by fatty acid synthase, animal type: 113669115; 3-hydroxyacyl-thioester dehydratase, animal type: 113668995.
(12) trans-Oct-2-enoyl-[acp] <=> Octanoyl-[acp]. Octanoyl-[acp] + NADP+ <=> trans-Oct-2-enoyl-[acp] + NADPH + H+ (R04959, EC 2.3.1.85, 1.3.1.-). Catalysed by fatty acid synthase, animal type: 113669115; mitochondrial enoyl-[acyl-carrier protein] reductase / trans-2-enoyl-CoA reductase: 113684931.
(13) Octanoyl-[acp] + Malonyl-[acyl-carrier protein] <=> 3-Oxodecanoyl-[acp]. Octanoyl-[acp] + Malonyl-[acyl-carrier protein] <=> 3-Oxodecanoyl-[acp] + CO2 + Acyl-carrier protein (R04960, EC 2.3.1.179, 2.3.1.85). Catalysed by fatty acid synthase, animal type: 113669115; 3-oxoacyl-[acyl-carrier-protein] synthase II: 113675922.
(14) 3-Oxodecanoyl-[acp] <=> (3R)-3-Hydroxydecanoyl-[acyl-carrier protein]. (3R)-3-Hydroxydecanoyl-[acyl-carrier protein] + NADP+ <=> 3-Oxodecanoyl-[acp] + NADPH (R04534, EC 2.3.1.85). Catalysed by fatty acid synthase, animal type: 113669115.
(15) (3R)-3-Hydroxydecanoyl-[acyl-carrier protein] <=> trans-Dec-2-enoyl-[acp]. (3R)-3-Hydroxydecanoyl-[acyl-carrier protein] <=> trans-Dec-2-enoyl-[acp] + H2O (R04535, EC 2.3.1.85, 4.2.1.-). Catalysed by fatty acid synthase, animal type: 113669115; 3-hydroxyacyl-thioester dehydratase, animal type: 113668995.
(16) trans-Dec-2-enoyl-[acp] <=> Decanoyl-[acp]. Decanoyl-[acp] + NADP+ <=> trans-Dec-2-enoyl-[acp] + NADPH + H+ (R04962, EC 2.3.1.85, 1.3.1.-). Catalysed by fatty acid synthase, animal type: 113669115; mitochondrial enoyl-[acyl-carrier protein] reductase / trans-2-enoyl-CoA reductase: 113684931.
(17) Decanoyl-[acp] + Malonyl-[acyl-carrier protein] <=> 3-Oxododecanoyl-[acp]. Decanoyl-[acp] + Malonyl-[acyl-carrier protein] <=> 3-Oxododecanoyl-[acp] + CO2 + Acyl-carrier protein (R04963, EC 2.3.1.179, 2.3.1.85). Catalysed by fatty acid synthase, animal type: 113669115; 3-oxoacyl-[acyl-carrier-protein] synthase II: 113675922.
(18) 3-Oxododecanoyl-[acp] <=> (3R)-3-Hydroxydodecanoyl-[acyl-carrier protein]. (3R)-3-Hydroxydodecanoyl-[acyl-carrier protein] + NADP+ <=> 3-Oxododecanoyl-[acp] + NADPH + H+ (R04964, EC 2.3.1.85). Catalysed by fatty acid synthase, animal type: 113669115.
(19) (3R)-3-Hydroxydodecanoyl-[acyl-carrier protein] <=> trans-Dodec-2-enoyl-[acp]. (3R)-3-Hydroxydodecanoyl-[acyl-carrier protein] <=> trans-Dodec-2-enoyl-[acp] + H2O (R04965, EC 2.3.1.85, 4.2.1.-). Catalysed by fatty acid synthase, animal type: 113669115; 3-hydroxyacyl-thioester dehydratase, animal type: 113668995.
(20) trans-Dodec-2-enoyl-[acp] <=> Dodecanoyl-[acyl-carrier protein]. Dodecanoyl-[acyl-carrier protein] + NADP+ <=> trans-Dodec-2-enoyl-[acp] + NADPH + H+ (R04725, EC 2.3.1.85, 1.3.1.-). Catalysed by fatty acid synthase, animal type: 113669115; mitochondrial enoyl-[acyl-carrier protein] reductase / trans-2-enoyl-CoA reductase: 113684931.
(21) Dodecanoyl-[acyl-carrier protein] + Malonyl-[acyl-carrier protein] <=> 3-Oxotetradecanoyl-[acp]. Dodecanoyl-[acyl-carrier protein] + Malonyl-[acyl-carrier protein] <=> 3-Oxotetradecanoyl-[acp] + CO2 + Acyl-carrier protein (R04726, EC 2.3.1.179, 2.3.1.85). Catalysed by fatty acid synthase, animal type: 113669115; 3-oxoacyl-[acyl-carrier-protein] synthase II: 113675922.
(22) 3-Oxotetradecanoyl-[acp] <=> (3R)-3-Hydroxytetradecanoyl-[acyl-carrier protein]. (3R)-3-Hydroxytetradecanoyl-[acyl-carrier protein] + NADP+ <=> 3-Oxotetradecanoyl-[acp] + NADPH + H+ (R04566, EC 2.3.1.85). Catalysed by fatty acid synthase, animal type: 113669115.
(23) (3R)-3-Hydroxytetradecanoyl-[acyl-carrier protein] <=> trans-Tetradec-2-enoyl-[acp]. (3R)-3-Hydroxytetradecanoyl-[acyl-carrier protein] <=> trans-Tetradec-2-enoyl-[acp] + H2O (R04568, EC 2.3.1.85, 4.2.1.-). Catalysed by fatty acid synthase, animal type: 113669115; 3-hydroxyacyl-thioester dehydratase, animal type: 113668995.
(24) trans-Tetradec-2-enoyl-[acp] <=> Tetradecanoyl-[acp]. Tetradecanoyl-[acp] + NADP+ <=> trans-Tetradec-2-enoyl-[acp] + NADPH + H+ (R04967, EC 2.3.1.85, 1.3.1.-). Catalysed by fatty acid synthase, animal type: 113669115; mitochondrial enoyl-[acyl-carrier protein] reductase / trans-2-enoyl-CoA reductase: 113684931.
(25) Tetradecanoyl-[acp] + Malonyl-[acyl-carrier protein] <=> 3-Oxohexadecanoyl-[acp]. Tetradecanoyl-[acp] + Malonyl-[acyl-carrier protein] <=> 3-Oxohexadecanoyl-[acp] + CO2 + Acyl-carrier protein (R04968, EC 2.3.1.179, 2.3.1.85). Catalysed by fatty acid synthase, animal type: 113669115; 3-oxoacyl-[acyl-carrier-protein] synthase II: 113675922.
(26) 3-Oxohexadecanoyl-[acp] <=> (3R)-3-Hydroxypalmitoyl-[acyl-carrier protein]. (3R)-3-Hydroxypalmitoyl-[acyl-carrier protein] + NADP+ <=> 3-Oxohexadecanoyl-[acp] + NADPH + H+ (R04543, EC 2.3.1.85). Catalysed by fatty acid synthase, animal type: 113669115.
(27) (3R)-3-Hydroxypalmitoyl-[acyl-carrier protein] <=> trans-Hexadec-2-enoyl-[acp]. (3R)-3-Hydroxypalmitoyl-[acyl-carrier protein] <=> trans-Hexadec-2-enoyl-[acp] + H2O (R04544, EC 2.3.1.85, 4.2.1.-). Catalysed by fatty acid synthase, animal type: 113669115; 3-hydroxyacyl-thioester dehydratase, animal type: 113668995.
(28) trans-Hexadec-2-enoyl-[acp] <=> Hexadecanoyl-[acp]. Hexadecanoyl-[acp] + NADP+ <=> trans-Hexadec-2-enoyl-[acp] + NADPH + H+ (R04970, EC 2.3.1.85, 1.3.1.-). Catalysed by fatty acid synthase, animal type: 113669115; mitochondrial enoyl-[acyl-carrier protein] reductase / trans-2-enoyl-CoA reductase: 113684931.

## Reaction sequence 2
(1) Palmitoyl-CoA <=> trans-Hexadec-2-enoyl-CoA. Palmitoyl-CoA + FAD <=> trans-Hexadec-2-enoyl-CoA + FADH2 (R01279, EC 1.3.3.6, 1.3.8.7, 1.3.8.9). Catalysed by acyl-CoA oxidase: 113673079, 113676114, 113682342, 113682820, 113684416; acyl-CoA dehydrogenase: 113676993; very long chain acyl-CoA dehydrogenase: 113681975.
(2) trans-Hexadec-2-enoyl-CoA <=> (S)-3-Hydroxyhexadecanoyl-CoA. (S)-3-Hydroxyhexadecanoyl-CoA <=> trans-Hexadec-2-enoyl-CoA + H2O (R04738, EC 4.2.1.17). Catalysed by enoyl-CoA hydratase: 113678566; enoyl-CoA hydratase / long-chain 3-hydroxyacyl-CoA dehydrogenase: 113673361.
(3) (S)-3-Hydroxyhexadecanoyl-CoA <=> 3-Oxopalmitoyl-CoA. (S)-3-Hydroxyhexadecanoyl-CoA + NAD+ <=> 3-Oxopalmitoyl-CoA + NADH + H+ (R04737, EC 1.1.1.211, 1.1.1.35). Catalysed by 3-hydroxyacyl-CoA dehydrogenase: 113677957; enoyl-CoA hydratase / long-chain 3-hydroxyacyl-CoA dehydrogenase: 113673361.
(4) 3-Oxopalmitoyl-CoA <=> Tetradecanoyl-CoA + Acetyl-CoA. Tetradecanoyl-CoA + Acetyl-CoA <=> CoA + 3-Oxopalmitoyl-CoA (R03991, EC 2.3.1.16). Catalysed by acetyl-CoA acyltransferase 2: 113683043; acetyl-CoA acyltransferase: 113681545.
(5) Tetradecanoyl-CoA <=> trans-Tetradec-2-enoyl-CoA. Tetradecanoyl-CoA + FAD <=> trans-Tetradec-2-enoyl-CoA + FADH2 (R03990, EC 1.3.3.6, 1.3.8.7, 1.3.8.9). Catalysed by acyl-CoA oxidase: 113673079, 113676114, 113682342, 113682820, 113684416; acyl-CoA dehydrogenase: 113676993; very long chain acyl-CoA dehydrogenase: 113681975.
(6) trans-Tetradec-2-enoyl-CoA <=> (S)-3-Hydroxytetradecanoyl-CoA. (S)-3-Hydroxytetradecanoyl-CoA <=> trans-Tetradec-2-enoyl-CoA + H2O (R04740, EC 4.2.1.17). Catalysed by enoyl-CoA hydratase: 113678566; enoyl-CoA hydratase / long-chain 3-hydroxyacyl-CoA dehydrogenase: 113673361.
(7) (S)-3-Hydroxytetradecanoyl-CoA <=> 3-Oxotetradecanoyl-CoA. (S)-3-Hydroxytetradecanoyl-CoA + NAD+ <=> 3-Oxotetradecanoyl-CoA + NADH (R04739, EC 1.1.1.211, 1.1.1.35). Catalysed by 3-hydroxyacyl-CoA dehydrogenase: 113677957; enoyl-CoA hydratase / long-chain 3-hydroxyacyl-CoA dehydrogenase: 113673361.
(8) 3-Oxotetradecanoyl-CoA <=> Lauroyl-CoA + Acetyl-CoA. Lauroyl-CoA + Acetyl-CoA <=> CoA + 3-Oxotetradecanoyl-CoA (R03858, EC 2.3.1.16). Catalysed by acetyl-CoA acyltransferase 2: 113683043; acetyl-CoA acyltransferase: 113681545.
(9) Lauroyl-CoA <=> 2-trans-Dodecenoyl-CoA. Lauroyl-CoA + FAD <=> 2-trans-Dodecenoyl-CoA + FADH2 (R03857, EC 1.3.3.6, 1.3.8.7). Catalysed by acyl-CoA oxidase: 113673079, 113676114, 113682342, 113682820, 113684416; acyl-CoA dehydrogenase: 113676993.
(10) 2-trans-Dodecenoyl-CoA <=> (S)-3-Hydroxydodecanoyl-CoA. (S)-3-Hydroxydodecanoyl-CoA <=> 2-trans-Dodecenoyl-CoA + H2O (R04170, EC 4.2.1.17). Catalysed by enoyl-CoA hydratase: 113678566; enoyl-CoA hydratase / long-chain 3-hydroxyacyl-CoA dehydrogenase: 113673361.
(11) (S)-3-Hydroxydodecanoyl-CoA <=> 3-Oxododecanoyl-CoA. (S)-3-Hydroxydodecanoyl-CoA + NAD+ <=> 3-Oxododecanoyl-CoA + NADH + H+ (R04741, EC 1.1.1.211, 1.1.1.35). Catalysed by 3-hydroxyacyl-CoA dehydrogenase: 113677957; enoyl-CoA hydratase / long-chain 3-hydroxyacyl-CoA dehydrogenase: 113673361.
(12) 3-Oxododecanoyl-CoA <=> Decanoyl-CoA + Acetyl-CoA. Decanoyl-CoA + Acetyl-CoA <=> CoA + 3-Oxododecanoyl-CoA (R04742, EC 2.3.1.16). Catalysed by acetyl-CoA acyltransferase 2: 113683043; acetyl-CoA acyltransferase: 113681545.
(13) Decanoyl-CoA <=> trans-Dec-2-enoyl-CoA. Decanoyl-CoA + FAD <=> trans-Dec-2-enoyl-CoA + FADH2 (R04754, EC 1.3.3.6, 1.3.8.7). Catalysed by acyl-CoA oxidase: 113673079, 113676114, 113682342, 113682820, 113684416; acyl-CoA dehydrogenase: 113676993.
(14) trans-Dec-2-enoyl-CoA <=> (S)-Hydroxydecanoyl-CoA. (S)-Hydroxydecanoyl-CoA <=> trans-Dec-2-enoyl-CoA + H2O (R04744, EC 4.2.1.17). Catalysed by enoyl-CoA hydratase: 113678566; enoyl-CoA hydratase / long-chain 3-hydroxyacyl-CoA dehydrogenase: 113673361.
(15) (S)-Hydroxydecanoyl-CoA <=> 3-Oxodecanoyl-CoA. (S)-Hydroxydecanoyl-CoA + NAD+ <=> 3-Oxodecanoyl-CoA + NADH + H+ (R04743, EC 1.1.1.211, 1.1.1.35). Catalysed by 3-hydroxyacyl-CoA dehydrogenase: 113677957; enoyl-CoA hydratase / long-chain 3-hydroxyacyl-CoA dehydrogenase: 113673361.
(16) 3-Oxodecanoyl-CoA <=> Octanoyl-CoA + Acetyl-CoA. Octanoyl-CoA + Acetyl-CoA <=> CoA + 3-Oxodecanoyl-CoA (R03778, EC 2.3.1.16). Catalysed by acetyl-CoA acyltransferase 2: 113683043; acetyl-CoA acyltransferase: 113681545.
(17) Octanoyl-CoA <=> trans-Oct-2-enoyl-CoA. Octanoyl-CoA + FAD <=> trans-Oct-2-enoyl-CoA + FADH2 (R03777, EC 1.3.3.6, 1.3.8.7). Catalysed by acyl-CoA oxidase: 113673079, 113676114, 113682342, 113682820, 113684416; acyl-CoA dehydrogenase: 113676993.
(18) trans-Oct-2-enoyl-CoA <=> (S)-3-Hydroxyoctanoyl-CoA. (S)-3-Hydroxyoctanoyl-CoA <=> trans-Oct-2-enoyl-CoA + H2O (R04746, EC 4.2.1.17). Catalysed by enoyl-CoA hydratase: 113678566; enoyl-CoA hydratase / long-chain 3-hydroxyacyl-CoA dehydrogenase: 113673361.
(19) (S)-3-Hydroxyoctanoyl-CoA <=> 3-Oxooctanoyl-CoA. (S)-3-Hydroxyoctanoyl-CoA + NAD+ <=> 3-Oxooctanoyl-CoA + NADH + H+ (R04745, EC 1.1.1.211, 1.1.1.35). Catalysed by 3-hydroxyacyl-CoA dehydrogenase: 113677957; enoyl-CoA hydratase / long-chain 3-hydroxyacyl-CoA dehydrogenase: 113673361.
(20) 3-Oxooctanoyl-CoA <=> Hexanoyl-CoA + Acetyl-CoA. Hexanoyl-CoA + Acetyl-CoA <=> CoA + 3-Oxooctanoyl-CoA (R04747, EC 2.3.1.16). Catalysed by acetyl-CoA acyltransferase 2: 113683043; acetyl-CoA acyltransferase: 113681545.
(21) Hexanoyl-CoA <=> trans-Hex-2-enoyl-CoA. Hexanoyl-CoA + FAD <=> trans-Hex-2-enoyl-CoA + FADH2 (R04751, EC 1.3.3.6, 1.3.8.1, 1.3.8.5, 1.3.8.7). Catalysed by acyl-CoA oxidase: 113673079, 113676114, 113682342, 113682820, 113684416; butyryl-CoA dehydrogenase: 113665142; acyl-CoA dehydrogenase: 113676993; short-chain 2-methylacyl-CoA dehydrogenase: 113681854.
(22) trans-Hex-2-enoyl-CoA <=> (S)-Hydroxyhexanoyl-CoA. (S)-Hydroxyhexanoyl-CoA <=> trans-Hex-2-enoyl-CoA + H2O (R04749, EC 4.2.1.17). Catalysed by enoyl-CoA hydratase: 113678566; enoyl-CoA hydratase / long-chain 3-hydroxyacyl-CoA dehydrogenase: 113673361.
(23) (S)-Hydroxyhexanoyl-CoA <=> 3-Oxohexanoyl-CoA. (S)-Hydroxyhexanoyl-CoA + NAD+ <=> 3-Oxohexanoyl-CoA + NADH + H+ (R04748, EC 1.1.1.211, 1.1.1.35). Catalysed by 3-hydroxyacyl-CoA dehydrogenase: 113677957; enoyl-CoA hydratase / long-chain 3-hydroxyacyl-CoA dehydrogenase: 113673361.
(24) 3-Oxohexanoyl-CoA <=> Butanoyl-CoA + Acetyl-CoA. Acetyl-CoA + Butanoyl-CoA <=> CoA + 3-Oxohexanoyl-CoA (R01177, EC 2.3.1.16, 2.3.1.9). Catalysed by acetyl-CoA C-acetyltransferase: 113671983, 113678796; acetyl-CoA acyltransferase 2: 113683043; acetyl-CoA acyltransferase: 113681545.
(25) Butanoyl-CoA <=> Crotonoyl-CoA. Butanoyl-CoA + FAD <=> FADH2 + Crotonoyl-CoA (R01175, EC 1.3.3.6, 1.3.8.1, 1.3.8.7). Catalysed by acyl-CoA oxidase: 113673079, 113676114, 113682342, 113682820, 113684416; butyryl-CoA dehydrogenase: 113665142; acyl-CoA dehydrogenase: 113676993; short-chain 2-methylacyl-CoA dehydrogenase: 113681854.
(26) Crotonoyl-CoA <=> (S)-3-Hydroxybutanoyl-CoA. (S)-3-Hydroxybutanoyl-CoA <=> Crotonoyl-CoA + H2O (R03026, EC 4.2.1.17). Catalysed by enoyl-CoA hydratase: 113678566; enoyl-CoA hydratase / long-chain 3-hydroxyacyl-CoA dehydrogenase: 113673361.
(27) (S)-3-Hydroxybutanoyl-CoA <=> Acetoacetyl-CoA. (S)-3-Hydroxybutanoyl-CoA + NAD+ <=> Acetoacetyl-CoA + NADH + H+ (R01975, EC 1.1.1.35). Catalysed by 3-hydroxyacyl-CoA dehydrogenase: 113677957.
(28) Acetoacetyl-CoA <=> Acetyl-CoA. 2 Acetyl-CoA <=> CoA + Acetoacetyl-CoA (R00238, EC 2.3.1.16, 2.3.1.9). Catalysed by acetyl-CoA C-acetyltransferase: 113671983, 113678796; acetyl-CoA acyltransferase 2: 113683043; acetyl-CoA acyltransferase: 113681545.

## Reaction sequence 3
(1) Acyl-CoA + Acetyl-CoA => 3-Oxoacyl-CoA. Acyl-CoA + Acetyl-CoA <=> CoA + 3-Oxoacyl-CoA (R00391, EC 2.3.1.16). Catalysed by acetyl-CoA acyltransferase 2: 113683043; acetyl-CoA acyltransferase: 113681545.
(2) 3-Oxoacyl-CoA => (3S)-3-Hydroxyacyl-CoA. (3S)-3-Hydroxyacyl-CoA + NAD+ <=> 3-Oxoacyl-CoA + NADH + H+ (R01778, EC 1.1.1.211, 1.1.1.35). Catalysed by 3-hydroxyacyl-CoA dehydrogenase: 113677957; enoyl-CoA hydratase / long-chain 3-hydroxyacyl-CoA dehydrogenase: 113673361.
(3) (3S)-3-Hydroxyacyl-CoA => trans-2,3-Dehydroacyl-CoA. (3S)-3-Hydroxyacyl-CoA <=> trans-2,3-Dehydroacyl-CoA + H2O (R02685, EC 4.2.1.17). Catalysed by enoyl-CoA hydratase: 113678566; enoyl-CoA hydratase / long-chain 3-hydroxyacyl-CoA dehydrogenase: 113673361.
(4) trans-2,3-Dehydroacyl-CoA => Acyl-CoA. Acyl-CoA + NADP+ <=> trans-2,3-Dehydroacyl-CoA + NADPH + H+ (R07162, EC 1.3.1.38). Catalysed by mitochondrial enoyl-[acyl-carrier protein] reductase / trans-2-enoyl-CoA reductase: 113684931.
(5) From the substrate of step 1: Butanoyl-CoA + Acetyl-CoA <=> 3-Oxohexanoyl-CoA. Reaction R01177 (113671983, 113678796, 113683043, 113681545), as in step 24 of reaction sequence 2.
(6) 3-Oxohexanoyl-CoA <=> (S)-Hydroxyhexanoyl-CoA. Reaction R04748 (113677957, 113673361), as in step 23 of reaction sequence 2.
(7) (S)-Hydroxyhexanoyl-CoA <=> trans-Hex-2-enoyl-CoA. Reaction R04749 (113678566, 113673361), as in step 22 of reaction sequence 2.
(8) trans-Hex-2-enoyl-CoA <=> Hexanoyl-CoA. trans-Hex-2-enoyl-CoA + NADPH + H+ <=> Hexanoyl-CoA + NADP+ (R06985, EC 1.3.1.38). Catalysed by mitochondrial enoyl-[acyl-carrier protein] reductase / trans-2-enoyl-CoA reductase: 113684931.
(9) Hexanoyl-CoA + Acetyl-CoA <=> 3-Oxooctanoyl-CoA. Reaction R04747 (113683043, 113681545), as in step 20 of reaction sequence 2.
(10) 3-Oxooctanoyl-CoA <=> (S)-3-Hydroxyoctanoyl-CoA. Reaction R04745 (113677957, 113673361), as in step 19 of reaction sequence 2.
(11) (S)-3-Hydroxyoctanoyl-CoA <=> trans-Oct-2-enoyl-CoA. Reaction R04746 (113678566, 113673361), as in step 18 of reaction sequence 2.
(12) trans-Oct-2-enoyl-CoA <=> Octanoyl-CoA. Octanoyl-CoA + NADP+ <=> trans-Oct-2-enoyl-CoA + NADPH + H+ (R03776, EC 1.3.1.38). Catalysed by mitochondrial enoyl-[acyl-carrier protein] reductase / trans-2-enoyl-CoA reductase: 113684931.
(13) Octanoyl-CoA + Acetyl-CoA <=> 3-Oxodecanoyl-CoA. Reaction R03778 (113683043, 113681545), as in step 16 of reaction sequence 2.
(14) 3-Oxodecanoyl-CoA <=> (S)-Hydroxydecanoyl-CoA. Reaction R04743 (113677957, 113673361), as in step 15 of reaction sequence 2.
(15) (S)-Hydroxydecanoyl-CoA <=> trans-Dec-2-enoyl-CoA. Reaction R04744 (113678566, 113673361), as in step 14 of reaction sequence 2.
(16) trans-Dec-2-enoyl-CoA <=> Decanoyl-CoA. Decanoyl-CoA + NADP+ <=> trans-Dec-2-enoyl-CoA + NADPH + H+ (R04753, EC 1.3.1.38). Catalysed by mitochondrial enoyl-[acyl-carrier protein] reductase / trans-2-enoyl-CoA reductase: 113684931.
(17) Decanoyl-CoA + Acetyl-CoA <=> 3-Oxododecanoyl-CoA. Reaction R04742 (113683043, 113681545), as in step 12 of reaction sequence 2.
(18) 3-Oxododecanoyl-CoA <=> (S)-3-Hydroxydodecanoyl-CoA. Reaction R04741 (113677957, 113673361), as in step 11 of reaction sequence 2.
(19) (S)-3-Hydroxydodecanoyl-CoA <=> 2-trans-Dodecenoyl-CoA. Reaction R04170 (113678566, 113673361), as in step 10 of reaction sequence 2.
(20) 2-trans-Dodecenoyl-CoA <=> Lauroyl-CoA. Lauroyl-CoA + NADP+ <=> 2-trans-Dodecenoyl-CoA + NADPH + H+ (R03856, EC 1.3.1.38). Catalysed by mitochondrial enoyl-[acyl-carrier protein] reductase / trans-2-enoyl-CoA reductase: 113684931.
(21) Lauroyl-CoA + Acetyl-CoA <=> 3-Oxotetradecanoyl-CoA. Reaction R03858 (113683043, 113681545), as in step 8 of reaction sequence 2.
(22) 3-Oxotetradecanoyl-CoA <=> (S)-3-Hydroxytetradecanoyl-CoA. Reaction R04739 (113677957, 113673361), as in step 7 of reaction sequence 2.
(23) (S)-3-Hydroxytetradecanoyl-CoA <=> trans-Tetradec-2-enoyl-CoA. Reaction R04740 (113678566, 113673361), as in step 6 of reaction sequence 2.
(24) trans-Tetradec-2-enoyl-CoA <=> Tetradecanoyl-CoA. Tetradecanoyl-CoA + NADP+ <=> trans-Tetradec-2-enoyl-CoA + NADPH + H+ (R03989, EC 1.3.1.38). Catalysed by mitochondrial enoyl-[acyl-carrier protein] reductase / trans-2-enoyl-CoA reductase: 113684931.
(25) Tetradecanoyl-CoA + Acetyl-CoA <=> 3-Oxopalmitoyl-CoA. Reaction R03991 (113683043, 113681545), as in step 4 of reaction sequence 2.
(26) 3-Oxopalmitoyl-CoA <=> (S)-3-Hydroxyhexadecanoyl-CoA. Reaction R04737 (113677957, 113673361), as in step 3 of reaction sequence 2.
(27) (S)-3-Hydroxyhexadecanoyl-CoA <=> trans-Hexadec-2-enoyl-CoA. Reaction R04738 (113678566, 113673361), as in step 2 of reaction sequence 2.
(28) trans-Hexadec-2-enoyl-CoA <=> Palmitoyl-CoA. Palmitoyl-CoA + NADP+ <=> trans-Hexadec-2-enoyl-CoA + NADPH + H+ (R01278, EC 1.3.1.38). Catalysed by mitochondrial enoyl-[acyl-carrier protein] reductase / trans-2-enoyl-CoA reductase: 113684931.

## Reaction sequence 4
(1) beta-D-Glucose 6-phosphate <=> D-Glucono-1,5-lactone 6-phosphate. beta-D-Glucose 6-phosphate + NADP+ <=> D-Glucono-1,5-lactone 6-phosphate + NADPH + H+ (R02736, EC 1.1.1.363, 1.1.1.49). Catalysed by glucose-6-phosphate 1-dehydrogenase: 113682257; hexose-6-phosphate dehydrogenase: 113666448. Alternatively: beta-D-Glucose 6-phosphate + NAD+ <=> D-Glucono-1,5-lactone 6-phosphate + NADH + H+ (R10907, EC 1.1.1.363). Catalysed by glucose-6-phosphate 1-dehydrogenase: 113682257.
(2) D-Glucono-1,5-lactone 6-phosphate <=> 6-Phospho-D-gluconate. D-Glucono-1,5-lactone 6-phosphate + H2O <=> 6-Phospho-D-gluconate (R02035, EC 3.1.1.31). Catalysed by 6-phosphogluconolactonase: 113679220; hexose-6-phosphate dehydrogenase: 113666448.
(3) 6-Phospho-D-gluconate <=> D-Ribulose 5-phosphate. 6-Phospho-D-gluconate + NADP+ <=> D-Ribulose 5-phosphate + CO2 + NADPH + H+ (R01528, EC 1.1.1.44). Catalysed by 6-phosphogluconate dehydrogenase: 113672178. Alternatively: 6-Phospho-D-gluconate + NAD+ <=> D-Ribulose 5-phosphate + CO2 + NADH + H+ (R10221, EC 1.1.1.343). Catalysed by 6-phosphogluconate dehydrogenase: 113672178.
(4) D-Ribulose 5-phosphate <=> D-Xylulose 5-phosphate (R01529, EC 5.1.3.1). Catalysed by ribulose-phosphate 3-epimerase: 113679681.
(5) From the product of step 3: D-Ribulose 5-phosphate <=> D-Ribose 5-phosphate. D-Ribose 5-phosphate <=> D-Ribulose 5-phosphate (R01056, EC 5.3.1.6). Catalysed by ribose 5-phosphate isomerase A: 113673337.
(6) D-Ribose 5-phosphate + D-Xylulose 5-phosphate <=> Sedoheptulose 7-phosphate + D-Glyceraldehyde 3-phosphate. Sedoheptulose 7-phosphate + D-Glyceraldehyde 3-phosphate <=> D-Ribose 5-phosphate + D-Xylulose 5-phosphate (R01641, EC 2.2.1.1). Catalysed by transketolase: 113677222.
(7) Sedoheptulose 7-phosphate + D-Glyceraldehyde 3-phosphate <=> D-Erythrose 4-phosphate + D-Fructose 6-phosphate (R08575, EC 2.2.1.2). Catalysed by transaldolase: 113676440.
(8) D-Erythrose 4-phosphate + D-Xylulose 5-phosphate <=> D-Fructose 6-phosphate + D-Glyceraldehyde 3-phosphate. D-Fructose 6-phosphate + D-Glyceraldehyde 3-phosphate <=> D-Erythrose 4-phosphate + D-Xylulose 5-phosphate (R01067, EC 2.2.1.1). Catalysed by transketolase: 113677222.
(9) D-Fructose 6-phosphate <=> alpha-D-Glucose 6-phosphate. alpha-D-Glucose 6-phosphate <=> D-Fructose 6-phosphate (R13199, EC 5.3.1.9). Catalysed by glucose-6-phosphate isomerase: 113667061.
(10) alpha-D-Glucose 6-phosphate <=> beta-D-Glucose 6-phosphate (R02739, EC 5.1.3.15, 5.3.1.9). Catalysed by glucose-6-phosphate 1-epimerase: 113672665; glucose-6-phosphate isomerase: 113667061.

## Reaction sequence 5
(1) alpha-D-Glucose <=> alpha-D-Glucose 6-phosphate. ATP + alpha-D-Glucose <=> ADP + alpha-D-Glucose 6-phosphate (R01786, EC 2.7.1.1). Catalysed by hexokinase: 113669985, 113682922. Alternatively: alpha-D-Glucose + ADP <=> alpha-D-Glucose 6-phosphate + AMP (R09085, EC 2.7.1.147). Catalysed by ADP-dependent glucokinase: 113682128, 113682129.
(2) alpha-D-Glucose 6-phosphate <=> D-Fructose 6-phosphate. Reaction R13199 (113667061), as in step 9 of reaction sequence 4.
(3) D-Fructose 6-phosphate <=> D-Fructose 1,6-bisphosphate. ATP + D-Fructose 6-phosphate <=> ADP + D-Fructose 1,6-bisphosphate (R00756, EC 2.7.1.11). Catalysed by 6-phosphofructokinase 1: 113686166.
(4) D-Fructose 1,6-bisphosphate <=> Glycerone phosphate + D-Glyceraldehyde 3-phosphate (R01068, EC 4.1.2.13). Catalysed by fructose-bisphosphate aldolase, class I: 113685665.
(5) Glycerone phosphate <=> D-Glyceraldehyde 3-phosphate. D-Glyceraldehyde 3-phosphate <=> Glycerone phosphate (R01015, EC 5.3.1.1). Catalysed by triosephosphate isomerase (TIM): 113669145.
(6) D-Glyceraldehyde 3-phosphate <=> 3-Phospho-D-glyceroyl phosphate. D-Glyceraldehyde 3-phosphate + Orthophosphate + NAD+ <=> 3-Phospho-D-glyceroyl phosphate + NADH + H+ (R01061, EC 1.2.1.12). Catalysed by glyceraldehyde 3-phosphate dehydrogenase (phosphorylating): 113680495.
(7) 3-Phospho-D-glyceroyl phosphate <=> 3-Phospho-D-glycerate. ATP + 3-Phospho-D-glycerate <=> ADP + 3-Phospho-D-glyceroyl phosphate (R01512, EC 2.7.2.3). Catalysed by phosphoglycerate kinase: 113680378.
(8) 3-Phospho-D-glycerate <=> 2-Phospho-D-glycerate. 2-Phospho-D-glycerate <=> 3-Phospho-D-glycerate (R01518, EC 5.4.2.12). Catalysed by 2,3-bisphosphoglycerate-independent phosphoglycerate mutase: 113670039.
(9) 2-Phospho-D-glycerate <=> Phosphoenolpyruvate. 2-Phospho-D-glycerate <=> Phosphoenolpyruvate + H2O (R00658, EC 4.2.1.11). Catalysed by enolase 1/2/3: 113664229; enolase 4: 113676465.
(10) Phosphoenolpyruvate <=> Pyruvate. ATP + Pyruvate <=> ADP + Phosphoenolpyruvate (R00200, EC 2.7.1.40). Catalysed by pyruvate kinase: 113679853.

## Reaction sequence 6
(1) Dolichyl phosphate D-mannose + [Protein]-L-serine <=> (Man)1 (Ser/Thr)1. Dolichyl phosphate D-mannose + [Protein]-L-serine <=> Dolichyl phosphate + G13027 (R07620, EC 2.4.1.109). Catalysed by dolichyl-phosphate-mannose-protein mannosyltransferase: 113669062, 113673141.
(2) (Man)1 (Ser/Thr)1 <=> (GlcNAc)1 (Man)1 (Ser/Thr)1. UDP-N-acetyl-D-glucosamine + G13027 <=> UDP + G13087 (R11407, EC 2.4.1.312). Catalysed by protein O-mannose beta-1,4-N-acetylglucosaminyltransferase: 113665965.
(3) (GlcNAc)1 (Man)1 (Ser/Thr)1 <=> O-mannose core M3. G13087 + UDP-N-acetyl-D-galactosamine <=> O-mannose core M3 + UDP (R12292, EC 2.4.1.313). Catalysed by beta-1,3-N-acetylgalactosaminyltransferase 2: 113667536.
(4) O-mannose core M3 <=> Phospho-core M3. O-mannose core M3 + ATP <=> Phospho-core M3 + ADP (R12293, EC 2.7.1.183). Catalysed by glycoprotein-mannosyl O6-kinase: 113681644.
(5) New starting compound: CTP + D-Ribitol 5-phosphate <=> CDP-ribitol. CTP + D-Ribitol 5-phosphate <=> Diphosphate + CDP-ribitol (R02921, EC 2.7.7.40). Catalysed by D-ribitol-5-phosphate cytidylyltransferase: 113668615.
(6) CDP-ribitol + Phospho-core M3 <=> (GalNAc)1 (GlcNAc)1 (Man)1 (Rib-ol)1 (P)2 (Ser/Thr)1. Phospho-core M3 + CDP-ribitol <=> G13093 + CMP (R12294, EC 2.7.8.-). Catalysed by fukutin: 113673242.
(7) (GalNAc)1 (GlcNAc)1 (Man)1 (Rib-ol)1 (P)2 (Ser/Thr)1 <=> (GalNAc)1 (GlcNAc)1 (Man)1 (Rib-ol)2 (P)3 (Ser/Thr)1. G13093 + CDP-ribitol <=> G13094 + CMP (R12295, EC 2.7.8.-). Catalysed by fukutin-related protein: 113678780.
(8) (GalNAc)1 (GlcNAc)1 (Man)1 (Rib-ol)2 (P)3 (Ser/Thr)1 <=> (GalNAc)1 (GlcNAc)1 (Man)1 (Rib-ol)2 (Xyl)1 (P)3 (Ser/Thr)1. UDP-D-xylose + G13094 <=> UDP + G13095 (R12244, EC 2.4.2.61). Catalysed by alpha-dystroglycan beta1,4-xylosyltransferase: 113679018.
(9) (GalNAc)1 (GlcNAc)1 (Man)1 (Rib-ol)2 (Xyl)1 (P)3 (Ser/Thr)1 <=> (GalNAc)1 (GlcA)1 (GlcNAc)1 (Man)1 (Rib-ol)2 (Xyl)1 (P)3 (Ser/Thr)1. G13095 + UDP-D-glucuronate <=> G13096 + UDP (R12296, EC 2.4.1.-). Catalysed by beta-1,4-glucuronyltransferase 1: 113672752.
(10) (GalNAc)1 (GlcA)1 (GlcNAc)1 (Man)1 (Rib-ol)2 (Xyl)1 (P)3 (Ser/Thr)1 <=> (GalNAc)1 (GlcA)1 (GlcNAc)1 (Man)1 (Rib-ol)2 (Xyl)2 (P)3 (Ser/Thr)1. G13096 + UDP-D-xylose <=> G13097 + UDP (R12297, EC 2.4.2.-). Catalysed by glycosyltransferase-like protein LARGE: 113667602.
(11) (GalNAc)1 (GlcA)1 (GlcNAc)1 (Man)1 (Rib-ol)2 (Xyl)2 (P)3 (Ser/Thr)1 <=> (GalNAc)1 (GlcA)2 (GlcNAc)1 (Man)1 (Rib-ol)2 (Xyl)2 (P)3 (Ser/Thr)1. G13097 + UDP-D-glucuronate <=> G13098 + UDP (R12298, EC 2.4.1.-). Catalysed by glycosyltransferase-like protein LARGE: 113667602.

## Reaction sequence 7
(1) 5-Phospho-alpha-D-ribose 1-diphosphate <=> 1-(5-Phospho-D-ribosyl)-ATP. 1-(5-Phospho-D-ribosyl)-ATP + Diphosphate <=> ATP + 5-Phospho-alpha-D-ribose 1-diphosphate (R01071, EC 2.4.2.17). Catalysed by ATP phosphoribosyltransferase: 113669541.
(2) 1-(5-Phospho-D-ribosyl)-ATP <=> Phosphoribosyl-AMP. 1-(5-Phospho-D-ribosyl)-ATP + H2O <=> Phosphoribosyl-AMP + Diphosphate (R04035, EC 3.6.1.31). Catalysed by phosphoribosyl-ATP pyrophosphohydrolase / phosphoribosyl-AMP cyclohydrolase / histidinol dehydrogenase: 113676644.
(3) Phosphoribosyl-AMP <=> 5-(5-Phospho-D-ribosylaminoformimino)-1-(5-phosphoribosyl)-imidazole-4-carboxamide. Phosphoribosyl-AMP + H2O <=> 5-(5-Phospho-D-ribosylaminoformimino)-1-(5-phosphoribosyl)-imidazole-4-carboxamide (R04037, EC 3.5.4.19). Catalysed by phosphoribosyl-ATP pyrophosphohydrolase / phosphoribosyl-AMP cyclohydrolase / histidinol dehydrogenase: 113676644.
(4) 5-(5-Phospho-D-ribosylaminoformimino)-1-(5-phosphoribosyl)-imidazole-4-carboxamide <=> N-(5'-Phospho-D-1'-ribulosylformimino)-5-amino-1-(5''-phospho-D-ribosyl)-4-imidazolecarboxamide (R04640, EC 5.3.1.16). Catalysed by phosphoribosylformimino-5-aminoimidazole carboxamide ribotide isomerase: 113687022.
(5) N-(5'-Phospho-D-1'-ribulosylformimino)-5-amino-1-(5''-phospho-D-ribosyl)-4-imidazolecarboxamide <=> D-erythro-1-(Imidazol-4-yl)glycerol 3-phosphate. N-(5'-Phospho-D-1'-ribulosylformimino)-5-amino-1-(5''-phospho-D-ribosyl)-4-imidazolecarboxamide + L-Glutamine <=> D-erythro-1-(Imidazol-4-yl)glycerol 3-phosphate + 1-(5'-Phosphoribosyl)-5-amino-4-imidazolecarboxamide + L-Glutamate (R04558, EC 4.3.2.10). Catalysed by imidazole glycerol-phosphate synthase: 113668256.
(6) D-erythro-1-(Imidazol-4-yl)glycerol 3-phosphate <=> 3-(Imidazol-4-yl)-2-oxopropyl phosphate. D-erythro-1-(Imidazol-4-yl)glycerol 3-phosphate <=> 3-(Imidazol-4-yl)-2-oxopropyl phosphate + H2O (R03457, EC 4.2.1.19). Catalysed by imidazoleglycerol-phosphate dehydratase: 113683529.

This pathway is Metabolic pathways - Pocillopora damicornis (lace coral).
KEGG pathway pdam01100
Class: Pathway map
